# Biosynthesis of cofactors - Pseudomonas sp. AN-1 (part 2 of 2)
KEGG pathway psao01240
Organism: Pseudomonas sp. AN-1 (Prokaryotes > Bacteria > other Gammaproteobacteria > Pseudomonas)
Derived from the reference map by orthology, which does not show that the pathway is active here.
Only part of this genome's gene assignments is listed here.

## Cobalamin biosynthesis, anaerobic, uroporphyrinogen III => sirohydrochlorin => cobyrinate a,c-diamide (module M00924, partly present)
7) Cobalt-precorrin 5A => Cobalt-precorrin 5B. Cobalt-precorrin 5A + H2O <=> Cobalt-precorrin 5B + Acetaldehyde (R07772, EC 3.7.1.12). Catalysed by cobalt-precorrin 5A hydrolase: SK095_03405; cobalt-precorrin 5A hydrolase / cobalt-factor III methyltransferase / precorrin-3B C17-methyltransferase: cobJ.
8) Cobalt-precorrin 5B => Cobalt-precorrin 6. Cobalt-precorrin 5B + S-Adenosyl-L-methionine <=> Cobalt-precorrin 6 + S-Adenosyl-L-homocysteine (R07773, EC 2.1.1.195). Catalysed by cobalt-precorrin-5B (C1)-methyltransferase: SK095_03350.
9) Cobalt-precorrin 6 => Cobalt-dihydro-precorrin 6. Cobalt-precorrin 6 + NADH + H+ <=> Cobalt-dihydro-precorrin 6 + NAD+ (R05812, EC 1.3.1.106). Catalysed by precorrin-6A/cobalt-precorrin-6A reductase: SK095_03355.
10) Cobalt-dihydro-precorrin 6 => Cobalt-precorrin 7. Cobalt-dihydro-precorrin 6 + S-Adenosyl-L-methionine <=> Cobalt-precorrin 7 + S-Adenosyl-L-homocysteine + CO2 (R07774, EC 2.1.1.196). Catalysed by precorrin-6B C5,15-methyltransferase / cobalt-precorrin-6B C5,C15-methyltransferase: cbiE (SK095_03345).
11) Cobalt-precorrin 7 => Cobalt-precorrin 8. Cobalt-precorrin 7 + S-Adenosyl-L-methionine <=> Cobalt-precorrin 8 + S-Adenosyl-L-homocysteine (R07775, EC 2.1.1.289). Catalysed by precorrin-6B C5,15-methyltransferase / cobalt-precorrin-6B C5,C15-methyltransferase: cbiE.
12) Cobalt-precorrin 8 <=> Cobyrinate (R05814, EC 5.4.99.60). Catalysed by precorrin-8X/cobalt-precorrin-8 methylmutase: SK095_03335.
13) Cobyrinate => Cob(II)yrinate a,c diamide. Cobyrinate + 2 L-Glutamine + 2 ATP + 2 H2O <=> Cob(II)yrinate a,c diamide + 2 L-Glutamate + 2 ADP + 2 Orthophosphate (R05815, EC 6.3.5.11). Catalysed by cobyrinic acid a,c-diamide synthase: SK095_21520.

## Heme biosynthesis, plants and bacteria, glutamate => heme (module M00121, partly present)
1) L-Glutamate => L-Glutamyl-tRNA(Glu). tRNA(Glu) + L-Glutamate + ATP <=> L-Glutamyl-tRNA(Glu) + Diphosphate + AMP (R05578, EC 6.1.1.17). Catalysed by glutamyl-tRNA synthetase: gltX (SK095_09235).
2) L-Glutamyl-tRNA(Glu) => (S)-4-Amino-5-oxopentanoate. Reaction R04109 (hemA), as in step 1 of module M00846.
3) (S)-4-Amino-5-oxopentanoate => 5-Aminolevulinate. Reaction R02272 (hemL, SK095_14110), as in step 2 of module M00846.
4) 5-Aminolevulinate => Porphobilinogen. Reaction R00036 (hemB), as in step 3 of module M00846.
5) Porphobilinogen => Hydroxymethylbilane. Reaction R00084 (hemC), as in step 4 of module M00846.
6) Hydroxymethylbilane => Uroporphyrinogen III. Reaction R03165 (SK095_15915), as in step 5 of module M00846.
7) Uroporphyrinogen III => Coproporphyrinogen III. Uroporphyrinogen III <=> Coproporphyrinogen III + 4 CO2 (R03197, EC 4.1.1.37). Catalysed by uroporphyrinogen decarboxylase: hemE (SK095_18390).
8) Coproporphyrinogen III => Protoporphyrinogen IX. Coproporphyrinogen III + Oxygen <=> Protoporphyrinogen IX + 2 CO2 + 2 H2O (R03220, EC 1.3.3.3). Catalysed by coproporphyrinogen III oxidase: hemF (SK095_14710). Alternatively: Coproporphyrinogen III + 2 S-Adenosyl-L-methionine <=> Protoporphyrinogen IX + 2 CO2 + 2 L-Methionine + 2 5'-Deoxyadenosine (R06895, EC 1.3.98.3). Catalysed by oxygen-independent coproporphyrinogen III oxidase: hemN (SK095_08220).
9) Protoporphyrinogen IX => Protoporphyrin. Reaction R03222 or R09489 or R12605.
10) Protoporphyrin => Heme. Protoporphyrin + Fe2+ <=> Heme + 2 H+ (R00310, EC 4.98.1.1). Catalysed by protoporphyrin/coproporphyrin ferrochelatase: hemH (SK095_12030).

## Cobalamin biosynthesis, aerobic, uroporphyrinogen III => precorrin 2 => cobyrinate a,c-diamide (module M00925, partly present)
1) Uroporphyrinogen III => Precorrin 2. Reaction R03194 (cysG, cobA, SK095_15920), as in step 6 of module M00846.
2) Precorrin 2 => Precorrin 3A. S-Adenosyl-L-methionine + Precorrin 2 <=> S-Adenosyl-L-homocysteine + Precorrin 3A + H+ (R03948, EC 2.1.1.130). Catalysed by precorrin-2/cobalt-factor-2 C20-methyltransferase: SK095_03330.
3) Precorrin 3A => Precorrin 3B. Precorrin 3A + Oxygen + NADH + H+ <=> Precorrin 3B + NAD+ + H2O (R05217, EC 1.14.13.83). Catalysed by precorrin-3B synthase: cobG (SK095_03340).
4) Precorrin 3B => Precorrin 4. S-Adenosyl-L-methionine + Precorrin 3B <=> S-Adenosyl-L-homocysteine + Precorrin 4 (R05180, EC 2.1.1.131). Catalysed by cobalt-precorrin 5A hydrolase / cobalt-factor III methyltransferase / precorrin-3B C17-methyltransferase: cobJ.
5) Precorrin 4 => Precorrin 5. S-Adenosyl-L-methionine + Precorrin 4 <=> S-Adenosyl-L-homocysteine + Precorrin 5 (R05181, EC 2.1.1.133). Catalysed by precorrin-4/cobalt-precorrin-4 C11-methyltransferase: cobM.
6) Precorrin 5 => Precorrin 6X. Reaction R05219.
7) Precorrin 6X => Precorrin 6Y. Precorrin 6Y + NADP+ <=> Precorrin 6X + NADPH + H+ (R05150, EC 1.3.1.54). Catalysed by precorrin-6A/cobalt-precorrin-6A reductase: SK095_03355.
8) Precorrin 6Y => Precorrin 8X. 2 S-Adenosyl-L-methionine + Precorrin 6Y <=> 2 S-Adenosyl-L-homocysteine + Precorrin 8X + CO2 (R05149, EC 2.1.1.132). Catalysed by precorrin-6B C5,15-methyltransferase / cobalt-precorrin-6B C5,C15-methyltransferase: cbiE.
9) Precorrin 8X <=> Hydrogenobyrinate (R05177, EC 5.4.99.61). Catalysed by precorrin-8X/cobalt-precorrin-8 methylmutase: SK095_03335.
10) Hydrogenobyrinate => Hydrogenobyrinate a,c diamide. Hydrogenobyrinate + 2 L-Glutamine + 2 ATP + 2 H2O <=> Hydrogenobyrinate a,c diamide + 2 Orthophosphate + 2 L-Glutamate + 2 ADP (R05224, EC 6.3.5.9). Catalysed by cobyrinic acid a,c-diamide synthase: SK095_21520.
11) Hydrogenobyrinate a,c diamide => Cob(II)yrinate a,c diamide. Hydrogenobyrinate a,c diamide + Cobalt ion + ATP + H2O <=> Cob(II)yrinate a,c diamide + Orthophosphate + ADP + H+ (R05227, EC 6.6.1.2). Catalysed by cobaltochelatase CobN: cobN (SK095_03395).

## Riboflavin biosynthesis, plants and bacteria, GTP => riboflavin/FMN/FAD (module M00125, partly present)
1) GTP => 2,5-Diamino-6-(5-phospho-D-ribosylamino)pyrimidin-4(3H)-one. GTP + 4 H2O <=> Formate + 2,5-Diamino-6-(5-phospho-D-ribosylamino)pyrimidin-4(3H)-one + 2 Orthophosphate (R00425, EC 3.5.4.25). Catalysed by GTP cyclohydrolase II: ribA (SK095_13795); 3,4-dihydroxy 2-butanone 4-phosphate synthase / GTP cyclohydrolase II: SK095_06465, ribBA (SK095_16705).
2) 2,5-Diamino-6-(5-phospho-D-ribosylamino)pyrimidin-4(3H)-one => 5-Amino-6-(5'-phosphoribosylamino)uracil. 2,5-Diamino-6-(5-phospho-D-ribosylamino)pyrimidin-4(3H)-one + H2O <=> 5-Amino-6-(5'-phosphoribosylamino)uracil + Ammonia (R03459, EC 3.5.4.26). Catalysed by diaminohydroxyphosphoribosylaminopyrimidine deaminase / 5-amino-6-(5-phosphoribosylamino)uracil reductase: ribD (SK095_16695).
3) 5-Amino-6-(5'-phosphoribosylamino)uracil => 5-Amino-6-(5'-phospho-D-ribitylamino)uracil. 5-Amino-6-(5'-phospho-D-ribitylamino)uracil + NADP+ <=> 5-Amino-6-(5'-phosphoribosylamino)uracil + NADPH + H+ (R03458, EC 1.1.1.193). Catalysed by diaminohydroxyphosphoribosylaminopyrimidine deaminase / 5-amino-6-(5-phosphoribosylamino)uracil reductase: ribD.
4) 5-Amino-6-(5'-phospho-D-ribitylamino)uracil => 5-Amino-6-(1-D-ribitylamino)uracil. 5-Amino-6-(5'-phospho-D-ribitylamino)uracil + H2O <=> 5-Amino-6-(1-D-ribitylamino)uracil + Orthophosphate (R07280, EC 3.1.3.104). Catalysed by FMN hydrolase / 5-amino-6-(5-phospho-D-ribitylamino)uracil phosphatase: SK095_15845.
5) New starting compound: D-Ribulose 5-phosphate => L-3,4-Dihydroxybutan-2-one 4-phosphate. D-Ribulose 5-phosphate <=> L-3,4-Dihydroxybutan-2-one 4-phosphate + Formate (R07281, EC 4.1.99.12). Catalysed by 3,4-dihydroxy 2-butanone 4-phosphate synthase / GTP cyclohydrolase II: SK095_06465, ribBA.
6) 5-Amino-6-(1-D-ribitylamino)uracil + L-3,4-Dihydroxybutan-2-one 4-phosphate => 6,7-Dimethyl-8-(D-ribityl)lumazine. 5-Amino-6-(1-D-ribitylamino)uracil + L-3,4-Dihydroxybutan-2-one 4-phosphate <=> 6,7-Dimethyl-8-(D-ribityl)lumazine + 2 H2O + Orthophosphate (R04457, EC 2.5.1.78). Catalysed by 6,7-dimethyl-8-ribityllumazine synthase: ribE (SK095_16710).
7) 6,7-Dimethyl-8-(D-ribityl)lumazine => Riboflavin. 2 6,7-Dimethyl-8-(D-ribityl)lumazine <=> Riboflavin + 5-Amino-6-(1-D-ribitylamino)uracil (R00066, EC 2.5.1.9). Catalysed by riboflavin synthase: SK095_16700.
8) Riboflavin => FMN. ATP + Riboflavin <=> ADP + FMN (R00549, EC 2.7.1.26). Catalysed by riboflavin kinase / FMN adenylyltransferase: ribF (SK095_11095).
9) FMN => FAD. ATP + FMN <=> Diphosphate + FAD (R00161, EC 2.7.7.2). Catalysed by riboflavin kinase / FMN adenylyltransferase: ribF.

## Tetrahydrofolate biosynthesis, mediated by ribA and trpF, GTP => THF (module M00840, partly present)
1) GTP => 2,5-Diamino-6-(5-phospho-D-ribosylamino)pyrimidin-4(3H)-one. Reaction R00425 (ribA, SK095_06465, ribBA), as in step 1 of module M00125.
2) 2,5-Diamino-6-(5-phospho-D-ribosylamino)pyrimidin-4(3H)-one => Dihydroneopterin phosphate. Reaction R11072.
3) Dihydroneopterin phosphate => 7,8-Dihydroneopterin. Reaction R04621.
4) 7,8-Dihydroneopterin => 6-(Hydroxymethyl)-7,8-dihydropterin. 7,8-Dihydroneopterin <=> Glycolaldehyde + 6-(Hydroxymethyl)-7,8-dihydropterin (R03504, EC 4.1.2.25). Catalysed by 7,8-dihydroneopterin aldolase/epimerase/oxygenase: folB (SK095_16140).
5) 6-(Hydroxymethyl)-7,8-dihydropterin => 6-Hydroxymethyl-7,8-dihydropterin diphosphate. ATP + 6-(Hydroxymethyl)-7,8-dihydropterin <=> AMP + 6-Hydroxymethyl-7,8-dihydropterin diphosphate (R03503, EC 2.7.6.3). Catalysed by 2-amino-4-hydroxy-6-hydroxymethyldihydropteridine diphosphokinase: folK (SK095_12445), folK (SK095_16145).
6) From the product of step 4: 6-(Hydroxymethyl)-7,8-dihydropterin => Dihydropteroate. 6-(Hydroxymethyl)-7,8-dihydropterin + 4-Aminobenzoate <=> Dihydropteroate + H2O (R03066, EC 2.5.1.15). Catalysed by dihydropteroate synthase: folP (SK095_12550).
7) From the product of step 5: 6-Hydroxymethyl-7,8-dihydropterin diphosphate => Dihydropteroate. 6-Hydroxymethyl-7,8-dihydropterin diphosphate + 4-Aminobenzoate <=> Diphosphate + Dihydropteroate (R03067, EC 2.5.1.15). Catalysed by dihydropteroate synthase: folP.
8) Dihydropteroate => Dihydrofolate. ATP + Dihydropteroate + L-Glutamate <=> ADP + Orthophosphate + Dihydrofolate (R02237, EC 6.3.2.12, 6.3.2.17). Catalysed by dihydrofolate synthase / folylpolyglutamate synthase: folC (SK095_09085).
9) Dihydrofolate <=> Tetrahydrofolate. Tetrahydrofolate + NAD+ <=> Dihydrofolate + NADH + H+ (R00936, EC 1.5.1.3). Catalysed by dihydrofolate reductase: SK095_17260. Alternatively: Tetrahydrofolate + NADP+ <=> Dihydrofolate + NADPH + H+ (R00939, EC 1.5.1.3). Catalysed by dihydrofolate reductase: SK095_17260.

## Thiamine biosynthesis, prokaryotes, AIR (+ DXP/glycine) => TMP/TPP (module M00895, partly present)
1) Sulfur-carrier protein => Adenylyl-[sulfur-carrier protein]. Reaction R07459.
2) Adenylyl-[sulfur-carrier protein] => Thiocarboxy-[sulfur-carrier protein]. [Enzyme]-S-sulfanylcysteine + Adenylyl-[sulfur-carrier protein] + Reduced acceptor <=> AMP + Thiocarboxy-[sulfur-carrier protein] + [Enzyme]-cysteine + Acceptor (R07461, EC 2.8.1.4). Catalysed by tRNA uracil 4-sulfurtransferase: thiI (SK095_18085).
3) New starting compound: Glycine => Iminoglycine. Glycine + Oxygen <=> Iminoglycine + Hydrogen peroxide (R07463, EC 1.4.3.19). Catalysed by glycine oxidase: thiO (SK095_11035).
4) 1-Deoxy-D-xylulose 5-phosphate + Iminoglycine + Thiocarboxy-[sulfur-carrier protein] => 2-[(2R,5Z)-2-Carboxy-4-methylthiazol-5(2H)-ylidene]ethyl phosphate. 1-Deoxy-D-xylulose 5-phosphate + Iminoglycine + Thiocarboxy-[sulfur-carrier protein] <=> 2-[(2R,5Z)-2-Carboxy-4-methylthiazol-5(2H)-ylidene]ethyl phosphate + Sulfur-carrier protein + 2 H2O (R10247, EC 2.8.1.10). Catalysed by thiazole synthase: SK095_13505.
5) 2-[(2R,5Z)-2-Carboxy-4-methylthiazol-5(2H)-ylidene]ethyl phosphate => 2-(2-Carboxy-4-methylthiazol-5-yl)ethyl phosphate. Reaction R09977.
6) New starting compound: Aminoimidazole ribotide => 4-Amino-2-methyl-5-(phosphooxymethyl)pyrimidine. Aminoimidazole ribotide + S-Adenosyl-L-methionine <=> 4-Amino-2-methyl-5-(phosphooxymethyl)pyrimidine + 5'-Deoxyadenosine + L-Methionine + Formate + CO (R03472, EC 4.1.99.17). Catalysed by phosphomethylpyrimidine synthase: thiC (SK095_18640).
7) 4-Amino-2-methyl-5-(phosphooxymethyl)pyrimidine => 4-Amino-5-hydroxymethyl-2-methylpyrimidine diphosphate. ATP + 4-Amino-2-methyl-5-(phosphooxymethyl)pyrimidine <=> ADP + 4-Amino-5-hydroxymethyl-2-methylpyrimidine diphosphate (R04509, EC 2.7.4.7). Catalysed by hydroxymethylpyrimidine/phosphomethylpyrimidine kinase: SK095_11620.
8) 4-Amino-5-hydroxymethyl-2-methylpyrimidine diphosphate + 2-(2-Carboxy-4-methylthiazol-5-yl)ethyl phosphate => Thiamin monophosphate. 4-Amino-5-hydroxymethyl-2-methylpyrimidine diphosphate + 2-(2-Carboxy-4-methylthiazol-5-yl)ethyl phosphate <=> Thiamin monophosphate + Diphosphate + CO2 (R10712, EC 2.5.1.3). Catalysed by thiamine-phosphate pyrophosphorylase: thiE (SK095_11625).
9) Thiamin monophosphate => Thiamin diphosphate. ATP + Thiamin monophosphate <=> ADP + Thiamin diphosphate (R00617, EC 2.7.4.16). Catalysed by thiamine-monophosphate kinase: thiL (SK095_16720).

## De novo pyrimidine biosynthesis, glutamine (+ PRPP) => UMP (module M00051, partly present)
1) L-Glutamine => Carbamoyl phosphate. 2 ATP + L-Glutamine + HCO3- + H2O <=> 2 ADP + Orthophosphate + L-Glutamate + Carbamoyl phosphate (R00575, EC 6.3.5.5). Catalysed by carbamoyl-phosphate synthase large subunit: carB (SK095_12580); carbamoyl-phosphate synthase small subunit: carA (SK095_12585).
2) Carbamoyl phosphate => N-Carbamoyl-L-aspartate. Carbamoyl phosphate + L-Aspartate <=> Orthophosphate + N-Carbamoyl-L-aspartate (R01397, EC 2.1.3.2). Catalysed by aspartate carbamoyltransferase catalytic subunit: SK095_13425.
3) N-Carbamoyl-L-aspartate => (S)-Dihydroorotate. (S)-Dihydroorotate + H2O <=> N-Carbamoyl-L-aspartate (R01993, EC 3.5.2.3). Catalysed by dihydroorotase: SK095_13430, SK095_14545, pyrC (SK095_20910).
4) (S)-Dihydroorotate => Orotate. (S)-Dihydroorotate + Quinone <=> Orotate + Hydroquinone (R01868, EC 1.3.5.2). Catalysed by dihydroorotate dehydrogenase: SK095_09625.
5) Orotate + 5-Phospho-alpha-D-ribose 1-diphosphate => Orotidine 5'-phosphate. Orotidine 5'-phosphate + Diphosphate <=> Orotate + 5-Phospho-alpha-D-ribose 1-diphosphate (R01870, EC 2.4.2.10). Catalysed by orotate phosphoribosyltransferase: pyrE (SK095_15620).
6) Orotidine 5'-phosphate => UMP. Orotidine 5'-phosphate <=> UMP + CO2 (R00965, EC 4.1.1.23). Catalysed by orotidine-5'-phosphate decarboxylase: pyrF (SK095_01115).

## C1-unit interconversion, prokaryotes (module M00140, partly present)
1) Tetrahydrofolate => 5,10-Methylenetetrahydrofolate. 5,10-Methylenetetrahydrofolate + Glycine + H2O <=> Tetrahydrofolate + L-Serine (R00945, EC 2.1.2.1). Catalysed by glycine hydroxymethyltransferase: glyA (SK095_12835).
2) 5,10-Methylenetetrahydrofolate <=> 5,10-Methenyltetrahydrofolate. 5,10-Methylenetetrahydrofolate + NADP+ <=> 5,10-Methenyltetrahydrofolate + NADPH (R01220, EC 1.5.1.5). Catalysed by methylenetetrahydrofolate dehydrogenase (NADP+) / methenyltetrahydrofolate cyclohydrolase: folD (SK095_07980), folD (SK095_20245).
3) 5,10-Methenyltetrahydrofolate <=> 10-Formyltetrahydrofolate. 5,10-Methenyltetrahydrofolate + H2O <=> 10-Formyltetrahydrofolate + H+ (R01655, EC 3.5.4.9). Catalysed by methylenetetrahydrofolate dehydrogenase (NADP+) / methenyltetrahydrofolate cyclohydrolase: folD.
4) 10-Formyltetrahydrofolate => Tetrahydrofolate. Reaction R00943.

## Further reactions
* 1,4-Dihydroxy-2-naphthoate + all-trans-Polyprenyl diphosphate => Demethylmenaquinol. all-trans-Polyprenyl diphosphate + 1,4-Dihydroxy-2-naphthoate <=> Demethylmenaquinol + Diphosphate + CO2 (R10757, EC 2.5.1.74). Catalysed by 1,4-dihydroxy-2-naphthoate polyprenyltransferase: SK095_20805.
* Demethylmenaquinol => Menaquinol. Demethylmenaquinol + S-Adenosyl-L-methionine <=> Menaquinol + S-Adenosyl-L-homocysteine (R09736, EC 2.1.1.163). Catalysed by demethylmenaquinone methyltransferase / 2-methoxy-6-polyprenyl-1,4-benzoquinol methylase: ubiE.
* Coproporphyrin III => Fe-coproporphyrin III. Fe-coproporphyrin III + 2 H+ <=> Coproporphyrin III + Fe2+ (R11329, EC 4.99.1.9). Catalysed by protoporphyrin/coproporphyrin ferrochelatase: hemH.
* D-Glucose 1-phosphate => UDP-glucose. UTP + D-Glucose 1-phosphate <=> Diphosphate + UDP-glucose (R00289, EC 2.7.7.9). Catalysed by UTP--glucose-1-phosphate uridylyltransferase: galU (SK095_04100), galU (SK095_08525).
* UDP-glucose => UDP-glucuronate. UDP-glucose + H2O + 2 NAD+ <=> UDP-glucuronate + 2 NADH + 2 H+ (R00286, EC 1.1.1.22). Catalysed by UDPglucose 6-dehydrogenase: SK095_08425, SK095_19795.
* 8-Amino-7-(carboxyamino)nonanoate => Dethiobiotin. 8-Amino-7-(carboxyamino)nonanoate + ATP <=> Dethiobiotin + ADP + Orthophosphate (R12934, EC 6.3.3.3). Catalysed by dethiobiotin synthetase: bioD.
* Chorismate => 4-Amino-4-deoxychorismate. Chorismate + L-Glutamine <=> 4-Amino-4-deoxychorismate + L-Glutamate (R01716, EC 2.6.1.85). Catalysed by para-aminobenzoate synthetase component I: pabB (SK095_08085).
* 4-Amino-4-deoxychorismate => 4-Aminobenzoate. 4-Amino-4-deoxychorismate <=> 4-Aminobenzoate + Pyruvate (R05553, EC 4.1.3.38). Catalysed by 4-amino-4-deoxychorismate lyase: pabC (SK095_01035).
* Phylloquinone => Phylloquinol. Phylloquinone + NADH + H+ <=> Phylloquinol + NAD+ (R03816, EC 1.6.5.2). Catalysed by NAD(P)H dehydrogenase (quinone): SK095_02780, SK095_03190; NAD(P)H dehydrogenase (quinone): wrbA (SK095_10040), wrbA (SK095_13870).
* Heme => Heme O. Heme + H2O + trans,trans-Farnesyl diphosphate <=> Heme O + Diphosphate (R07411, EC 2.5.1.141). Catalysed by heme o synthase: cyoE (SK095_15375).
* Heme O => Heme A. Heme O + H2O + 2 Acceptor <=> Heme A + 2 Reduced acceptor (R07412, EC 1.17.99.9). Catalysed by heme a synthase: SK095_15370.
* GTP => 7,8-Dihydroneopterin 3'-triphosphate. GTP + H2O <=> 7,8-Dihydroneopterin 3'-triphosphate + Formate (R00424, EC 3.5.4.16). Catalysed by GTP cyclohydrolase IA: folE (SK095_01125), folE (SK095_11245); GTP cyclohydrolase IB: folE2 (SK095_14525).
* 7,8-Dihydroneopterin 3'-triphosphate => 6-Pyruvoyltetrahydropterin. 7,8-Dihydroneopterin 3'-triphosphate <=> 6-Pyruvoyltetrahydropterin + Triphosphate (R04286, EC 4.2.3.12). Catalysed by 6-pyruvoyltetrahydropterin/6-carboxytetrahydropterin synthase: queD (SK095_07375), SK095_14550.
* 4-Methyl-5-(2-phosphooxyethyl)thiazole + 4-Amino-5-hydroxymethyl-2-methylpyrimidine diphosphate => Thiamin monophosphate. 4-Amino-5-hydroxymethyl-2-methylpyrimidine diphosphate + 4-Methyl-5-(2-phosphooxyethyl)thiazole <=> Diphosphate + Thiamin monophosphate (R03223, EC 2.5.1.3). Catalysed by thiamine-phosphate pyrophosphorylase: thiE.
* Menaquinone => Menaquinol. Menaquinone + H+ + NADH <=> Menaquinol + NAD+ (R02964, EC 1.6.5.2). Catalysed by NAD(P)H dehydrogenase (quinone): SK095_02780, SK095_03190; NAD(P)H dehydrogenase (quinone): wrbA.
* NAD+ => NADP+. ATP + NAD+ <=> ADP + NADP+ (R00104, EC 2.7.1.23). Catalysed by NAD+ kinase: SK095_09025.
* Dihydrofolate <=> Folate. Dihydrofolate + NAD+ <=> Folate + NADH + H+ (R02235, EC 1.5.1.3). Catalysed by dihydrofolate reductase: SK095_17260.
* Folate => Tetrahydrofolate. Tetrahydrofolate + 2 NAD+ <=> Folate + 2 NADH + 2 H+ (R00937, EC 1.5.1.3). Catalysed by dihydrofolate reductase: SK095_17260.
* Tetrahydrofolate <=> THF-L-glutamate. ATP + Tetrahydrofolate + L-Glutamate <=> ADP + Orthophosphate + THF-L-glutamate (R00942, EC 6.3.2.17). Catalysed by dihydrofolate synthase / folylpolyglutamate synthase: folC.
* Folate => Tetrahydrofolate. Tetrahydrofolate + 2 NADP+ <=> Folate + 2 NADPH + 2 H+ (R00940, EC 1.5.1.3). Catalysed by dihydrofolate reductase: SK095_17260.
* Dihydrofolate <=> Folate. Dihydrofolate + NADP+ <=> Folate + NADPH + H+ (R02236, EC 1.5.1.3). Catalysed by dihydrofolate reductase: SK095_17260.
* UDP-glucuronate <=> UDP-D-galacturonate (R01385, EC 5.1.3.6). Catalysed by UDP-glucuronate 4-epimerase: SK095_19800.
* 4-Amino-5-hydroxymethyl-2-methylpyrimidine => 4-Amino-2-methyl-5-(phosphooxymethyl)pyrimidine. ATP + 4-Amino-5-hydroxymethyl-2-methylpyrimidine <=> ADP + 4-Amino-2-methyl-5-(phosphooxymethyl)pyrimidine (R03471, EC 2.7.1.49). Catalysed by hydroxymethylpyrimidine/phosphomethylpyrimidine kinase: SK095_11620.
* Enzyme N6-(dihydrolipoyl)lysine <=> Enzyme N6-(lipoyl)lysine. Enzyme N6-(dihydrolipoyl)lysine + NAD+ <=> Enzyme N6-(lipoyl)lysine + NADH + H+ (R07618, EC 1.8.1.4). Catalysed by dihydrolipoyl dehydrogenase: lpdA (SK095_01825).
* L-Methionine => S-Adenosyl-L-methionine. Orthophosphate + Diphosphate + S-Adenosyl-L-methionine <=> ATP + L-Methionine + H2O (R00177, EC 2.5.1.6). Catalysed by S-adenosylmethionine synthetase: SK095_01555, metK (SK095_17760).
* Nicotinamide => Nicotinate. Nicotinamide + H2O <=> Nicotinate + Ammonia (R01268, EC 3.5.1.19). Catalysed by nicotinamidase/pyrazinamidase: SK095_07325.
* Nicotinate => Nicotinate D-ribonucleotide. Nicotinate D-ribonucleotide + Diphosphate + ADP + Orthophosphate <=> Nicotinate + 5-Phospho-alpha-D-ribose 1-diphosphate + ATP + H2O + H+ (R01724, EC 6.3.4.21). Catalysed by nicotinate phosphoribosyltransferase: pncB (SK095_07330).
* Cob(I)alamin => Cobamide coenzyme. ATP + Cob(I)alamin <=> Triphosphate + Cobamide coenzyme (R01492, EC 2.5.1.17). Catalysed by cob(I)alamin adenosyltransferase: SK095_19715; cob(I)alamin adenosyltransferase: cobO.
* 3-(4-Hydroxyphenyl)pyruvate => Homogentisate. 3-(4-Hydroxyphenyl)pyruvate + Oxygen <=> Homogentisate + CO2 (R02521, EC 1.13.11.27). Catalysed by 4-hydroxyphenylpyruvate dioxygenase: hppD (SK095_04115).
* L-Cysteine => [Enzyme]-S-sulfanylcysteine. [Enzyme]-cysteine + L-Cysteine <=> [Enzyme]-S-sulfanylcysteine + L-Alanine (R07460, EC 2.8.1.7). Catalysed by cysteine desulfurase: nifS (SK095_09300), SK095_19015.
* Reduced FMN => Dimethylbenzimidazole. Reduced FMN + Oxygen <=> Dimethylbenzimidazole + D-Erythrose 4-phosphate + H2O (R09083, EC 1.13.11.79). Catalysed by 5,6-dimethylbenzimidazole synthase: bluB (SK095_21525).
* 7,8-Dihydrobiopterin => Tetrahydrobiopterin. Tetrahydrobiopterin + NADP+ <=> 7,8-Dihydrobiopterin + NADPH + H+ (R11765, EC 1.5.1.3). Catalysed by dihydrofolate reductase: SK095_17260.
* THF-polyglutamate <=> THF-polyglutamate. ATP + THF-polyglutamate(n) + L-Glutamate <=> ADP + Orthophosphate + THF-polyglutamate(n+1) (R04241, EC 6.3.2.17). Catalysed by dihydrofolate synthase / folylpolyglutamate synthase: folC.

## Modules complete in this genome
* Adenine ribonucleotide biosynthesis, IMP => ADP,ATP (M00049)
* Pyrimidine ribonucleotide biosynthesis, UMP => UDP/UTP,CDP/CTP (M00052)
* NAD biosynthesis, aspartate => quinolinate => NAD (M00115)
* Ubiquinone biosynthesis, prokaryotes, chorismate (+ polyprenyl-PP) => ubiquinol (M00117)
* Glutathione biosynthesis, glutamate => glutathione (M00118)
* Pantothenate biosynthesis, valine/L-aspartate => pantothenate (M00119)
* Coenzyme A biosynthesis, pantothenate => CoA (M00120)
* Cobalamin biosynthesis, cobyrinate a,c-diamide => cobalamin (M00122)
* Biotin biosynthesis, pimeloyl-ACP/CoA => biotin (M00123)
* Pyridoxal phosphate biosynthesis, erythrose-4P => pyridoxal-P (M00124)
* Pimeloyl-ACP biosynthesis, BioC-BioH pathway, malonyl-ACP => pimeloyl-ACP (M00572)
* Siroheme biosynthesis, glutamyl-tRNA => siroheme (M00846)
* Lipoic acid biosynthesis, plants and bacteria, octanoyl-ACP => dihydrolipoyl-E2/H (M00881)
* Molybdenum cofactor biosynthesis, GTP => molybdenum cofactor (M00880)
